SRR9220424.asm1 (Gibbons-Lab/2021_microbiome_course_data): Transport, extracellular
Organism: an organism or community that the file does not name
51 reactions and 39 genes.
The model file names no subsystems; reactions are grouped by the subsystem or pathway that their identifiers have in BiGG, VMH, KEGG or MetaCyc, so a group may be only a fragment of its pathway.

1. L arabinitol transport via passive diffusion
   L Arabinitol [extracellular space] <=> L Arabinitol [cytosol]
   MetaNetX MNXR95190

2. Acetaldehyde reversible transport
   Acetaldehyde [extracellular space] <=> Acetaldehyde [cytosol]
   Genes: none (spontaneous)
   MetaNetX MNXR95212

3. N-acetyl-D-mannosamine transport via PTS
   N-Acetyl-D-mannosamine [extracellular space] + Phosphoenolpyruvate [cytosol] => N-Acetyl-D-mannosamine 6-phosphate [cytosol] + Pyruvate [cytosol]
   Genes: k79_284_7 or (k79_322_40 and k79_472_43)
   MetaNetX MNXR95275

4. N-acetylneuraminate proton symport
   N-Acetylneuraminate [extracellular space] + H+ [extracellular space] => N-Acetylneuraminate [cytosol] + H+ [cytosol]
   Genes: k79_555_19
   Rhea 28987, 28988; MetaNetX MNXR95291

5. L alanine reversible transport via proton symport
   L-Alanine [extracellular space] + H+ [extracellular space] => L-Alanine [cytosol] + H+ [cytosol]
   Genes: k79_352_1 or k79_392_22
   Rhea 29443, 29444; MetaNetX MNXR95704

6. Alanine-Sodium symporter
   L-Alanine [extracellular space] + Sodium [extracellular space] => L-Alanine [cytosol] + Sodium [cytosol]
   Genes: k79_324_2 or k79_352_1 or k79_392_22
   Rhea 29283, 29284; MetaNetX MNXR95692

7. ARGtiDF
   L-Arginine [extracellular space] <=> L-Arginine [cytosol]
   Genes: k79_241_38
   Rhea 32143, 32144; MetaNetX MNXR95951

8. L-asparagine transport in via sodium symport
   L-Asparagine [extracellular space] + Sodium [extracellular space] => L-Asparagine [cytosol] + Sodium [cytosol]
   Genes: k79_324_2
   MetaNetX MNXR96057

9. Biotin uptake
   Biotin [extracellular space] + H+ [extracellular space] => Biotin [cytosol] + H+ [cytosol]
   Genes: k79_77_15
   MetaNetX MNXR96334

10. Benzoate transport (diffusion)
   Benzoate [extracellular space] <=> Benzoate [cytosol]
   Genes: none (spontaneous)
   Rhea 32811, 32812; MetaNetX MNXR96370

11. CAATPS
   ATP [cytosol] + 2 Calcium [cytosol] + H2O [cytosol] => ADP [cytosol] + 2 Calcium [extracellular space] + H+ [extracellular space] + Phosphate [cytosol]
   Genes: k79_292_19 or k79_60_4
   MetaNetX MNXR96438

12. CO2 transporter via diffusion
   CO2 [extracellular space] <=> CO2 [cytosol]
   Genes: none (spontaneous)
   MetaNetX MNXR96810

13. Deoxycytidine transport in via proton symport
   Deoxycytidine [extracellular space] + H+ [extracellular space] => Deoxycytidine [cytosol] + H+ [cytosol]
   Rhea 29975, 29976; MetaNetX MNXR97209

14. Deoxyribose transport via ABC system
   ATP [cytosol] + Deoxyribose [extracellular space] + H2O [cytosol] => ADP [cytosol] + Deoxyribose [cytosol] + H+ [cytosol] + Phosphate [cytosol]
   Genes: k79_392_13 and k79_392_8 and k79_551_2
   MetaNetX MNXR97782

15. Ethanolamine transport via diffusion  extracellular
   Ethanolamine [extracellular space] <=> Ethanolamine [cytosol]
   Rhea 32747, 32748; MetaNetX MNXR97974

16. Iron  II  transport
   Fe2+ [extracellular space] => Fe2+ [cytosol]
   Genes: k79_110_5 or k79_110_6 or k79_110_7 or k79_198_5 or k79_247_13
   Rhea 28486, 28487; MetaNetX MNXR99505

17. Transport of N-Formimidoyl-L-Glutamate
   N-Formimidoyl-L-glutamate [cytosol] <=> N-Formimidoyl-L-glutamate [extracellular space]

18. Formate transport via diffusion
   Formate [cytosol] => Formate [extracellular space]
   Genes: k79_384_7
   Rhea 29679, 29680; MetaNetX MNXR99620

19. Fructose transport via PEP:Pyr PTS (f6p generating)
   D-Fructose [extracellular space] + Phosphoenolpyruvate [cytosol] => D-Fructose 6-phosphate [cytosol] + Pyruvate [cytosol]
   Genes: k79_352_3 or k79_397_4 or (k79_397_5 and k79_397_6) or (k79_397_4 and k79_397_5 and k79_397_6)
   MetaNetX MNXR99662

20. Fumarate transport via proton symport (2 H)
   Fumarate [extracellular space] + 2 H+ [extracellular space] => Fumarate [cytosol] + 2 H+ [cytosol]
   Genes: k79_44_25
   Rhea 29331, 29332; MetaNetX MNXR99711

21. Glycoaldehydye reversible transport
   Glycolaldehyde [extracellular space] <=> Glycolaldehyde [cytosol]
   MetaNetX MNXR100061

22. Glycolate transport via diffusion
   Glycolate [extracellular space] <=> Glycolate [cytosol]
   Rhea 29447, 29448; MetaNetX MNXR100333

23. Glycine reversible transport via proton symport
   Glycine [extracellular space] + H+ [extracellular space] => Glycine [cytosol] + H+ [cytosol]
   Genes: k79_241_38 or k79_352_1
   Rhea 28899, 28900; MetaNetX MNXR100368

24. Glycine transport via sodium symport
   Glycine [extracellular space] + Sodium [extracellular space] => Glycine [cytosol] + Sodium [cytosol]
   Genes: k79_324_2 or k79_352_1
   MetaNetX MNXR100351

25. Guanine transport
   Guanine [extracellular space] <=> Guanine [cytosol]
   Genes: k79_114_28
   MetaNetX MNXR100465

26. Guanine reversible transport via proton symport
   Guanine [extracellular space] + H+ [extracellular space] => Guanine [cytosol] + H+ [cytosol]
   Genes: k79_477_2
   MetaNetX MNXR100466

27. H2O transport via diffusion
   H2O [extracellular space] <=> H2O [cytosol]
   Genes: none (spontaneous)
   Rhea 29667, 29668; MetaNetX MNXR98641

28. Hypoxanthine reversible transport via proton symport
   H+ [extracellular space] + Hypoxanthine [extracellular space] => H+ [cytosol] + Hypoxanthine [cytosol]
   Genes: k79_477_2
   MetaNetX MNXR100748

29. Potassium reversible transport  via proton symport
   H+ [extracellular space] + Potassium [extracellular space] => H+ [cytosol] + Potassium [cytosol]
   Genes: k79_19_16 or (k79_19_16 and k79_19_17) or (k79_19_17 and k79_252_2)
   Rhea 28490, 28491; MetaNetX MNXR100951

30. LYStiDF
   L-Lysine [extracellular space] <=> L-Lysine [cytosol]
   Genes: k79_241_38
   MetaNetX MNXR101269

31. Maltotetraose transport via ABC system, EC 3.6.3
   ATP [cytosol] + H2O [cytosol] + Maltotetraose [extracellular space] => ADP [cytosol] + H+ [cytosol] + Maltotetraose [cytosol] + Phosphate [cytosol]
   Genes: k79_198_7 and k79_77_19
   MetaNetX MNXR101360

32. Maltose transport in via proton symport
   H+ [extracellular space] + Maltose [extracellular space] => H+ [cytosol] + Maltose [cytosol]
   Genes: k79_555_19
   MetaNetX MNXR101365

33. Malate transport via proton symport (2 H)
   2 H+ [extracellular space] + L-Malate [extracellular space] => 2 H+ [cytosol] + L-Malate [cytosol]
   Genes: k79_44_25
   Rhea 29339, 29340; MetaNetX MNXR101370

34. D mannose transport in via proton symport
   H+ [extracellular space] + D-Mannose [extracellular space] => H+ [cytosol] + D-Mannose [cytosol]
   Genes: k79_555_19
   MetaNetX MNXR101403

35. Nicotinic acid transport
   Nicotinate [extracellular space] <=> Nicotinate [cytosol]
   Genes: k79_241_35
   MetaNetX MNXR101808

36. Sodium proton antiporter  HNA is 11
   H+ [extracellular space] + Sodium [cytosol] => H+ [cytosol] + Sodium [extracellular space]
   Genes: k79_479_6
   Rhea 29419, 29420; MetaNetX MNXR101803

37. Ammonia reversible transport
   Ammonium [extracellular space] <=> Ammonium [cytosol]
   Genes: k79_24_20
   Rhea 28747, 28748; MetaNetX MNXR101950

38. NO transport (diffusion)
   Nitric oxide [extracellular space] <=> Nitric oxide [cytosol]
   MetaNetX MNXR101998

39. Octadecenoate  n C181  transport in via uniport
   Octadecenoate (n-C18:1) [extracellular space] <=> Octadecenoate (n-C18:1) [cytosol]
   Rhea 33655, 33656; MetaNetX MNXR99110

40. Heme transport
   Protoheme [extracellular space] <=> Protoheme [cytosol]
   MetaNetX MNXR102625

41. L proline reversible transport via proton symport
   H+ [extracellular space] + L-Proline [extracellular space] => H+ [cytosol] + L-Proline [cytosol]
   Genes: k79_204_7
   Rhea 28963, 28964; MetaNetX MNXR103211

42. Na+/Proline-L symporter
   Sodium [extracellular space] + L-Proline [extracellular space] => Sodium [cytosol] + L-Proline [cytosol]
   Genes: k79_204_7
   Rhea 28967, 28968; MetaNetX MNXR103197

43. Spermidine transport in via proton antiport
   H+ [extracellular space] + Spermidine [cytosol] => H+ [cytosol] + Spermidine [extracellular space]
   Rhea 28735, 28736; MetaNetX MNXR104497

44. Succinate transport via proton symport
   H+ [extracellular space] + Succinate [extracellular space] => H+ [cytosol] + Succinate [cytosol]
   Genes: k79_44_25
   MetaNetX MNXR104622

45. Sucrose transport in via proton symport
   H+ [extracellular space] + Sucrose [extracellular space] => H+ [cytosol] + Sucrose [cytosol]
   Genes: k79_555_19
   MetaNetX MNXR104640

46. Thymine reversible transport via facilated diffusion
   Thymine [extracellular space] <=> Thymine [cytosol]
   Genes: k79_114_28
   MetaNetX MNXR104853

47. Uracil transport via facilated diffusion
   Uracil [extracellular space] <=> Uracil [cytosol]
   Genes: k79_114_28 or k79_370_15
   Rhea 27318, 27319; MetaNetX MNXR105147

48. Urea transport via facilitate diffusion
   Urea [extracellular space] <=> Urea [cytosol]
   Genes: k79_353_10
   Rhea 32799, 32800; MetaNetX MNXR105156

49. D xylose reversible transport
   D-Xylose [extracellular space] <=> D-Xylose [cytosol]
   Genes: k79_195_8 or (k79_397_4 and k79_397_6)
   MetaNetX MNXR105270

50. Ornithine transport via diffusion
   Ornithine [extracellular space] <=> Ornithine [cytosol]
   Genes: k79_241_38
   MetaNetX MNXR102223

51. Putrescine/ornithine antiporter
   Ornithine [cytosol] + Putrescine [extracellular space] <=> Ornithine [extracellular space] + Putrescine [cytosol]
   Genes: k79_241_38
   Rhea 28827, 28828; MetaNetX MNXR103336